One subsystem of E. coli pgi21h (JBEI/jqmm), a genome-scale metabolic model of Escherichia coli str. K-12 substr. MG1655: 20 reactions and 22 genes.

- D Erythrose 4 phosphate + H2O + Phosphoenolpyruvate => 2 Dehydro 3 deoxy D arabino heptonate 7 phosphate + Phosphate in the cytosol. 3-deoxy-D-arabino-heptulosonate 7-phosphate synthetase (EC 2.5.1.54), encoded by aroF or aroG or aroH.
- 2 Dehydro 3 deoxy D arabino heptonate 7 phosphate => 3 Dehydroquinate + Phosphate in the cytosol. 3-dehydroquinate synthase (EC 4.2.3.4), encoded by aroB.
- 3 Dehydroquinate <=> 3 Dehydroshikimate + H2O in the cytosol. DHQD, encoded by aroD.
- 3 Dehydroshikimate + H + Nicotinamide adenine dinucleotide phosphate reduced <=> NADP+ + Shikimate in the cytosol. Shikimate dehydrogenase (EC 1.1.1.25, 1.1.1.282), encoded by aroE or ydiB.
- ATP + Shikimate => ADP + H + Shikimate 5 phosphate in the cytosol. Shikimate kinase (EC 2.7.1.71), encoded by aroK or aroL.
- Phosphoenolpyruvate + Shikimate 5 phosphate <=> 5 O 1 Carboxyvinyl 3 phosphoshikimate + Phosphate in the cytosol. 3-phosphoshikimate 1-carboxyvinyltransferase (EC 2.5.1.19), encoded by aroA.
- 5 O 1 Carboxyvinyl 3 phosphoshikimate => chorismate + Phosphate in the cytosol. Chorismate synthase (EC 4.2.3.5), encoded by aroC.
- chorismate + L Glutamine => Anthranilate + L Glutamate + H + Pyruvate in the cytosol. Anthranilate synthase (EC 4.1.3.27), encoded by trpD and trpE.
- Anthranilate + 5 Phospho alpha D ribose 1 diphosphate => Diphosphate + N 5 Phospho D ribosyl anthranilate in the cytosol. Anthranilate phosphoribosyltransferase (EC 2.4.2.18), encoded by trpD.
- N 5 Phospho D ribosyl anthranilate => 1 2 Carboxyphenylamino 1 deoxy D ribulose 5 phosphate in the cytosol. Phosphoribosylanthranilate isomerase (irreversible) (EC 5.3.1.24), encoded by trpC.
- 1 2 Carboxyphenylamino 1 deoxy D ribulose 5 phosphate + H => C 3 Indolyl glycerol 3 phosphate + CO2 + H2O in the cytosol. Indole-3-glycerol-phosphate synthase (EC 4.1.1.48), encoded by trpC.
- C 3 Indolyl glycerol 3 phosphate + L Serine => Glyceraldehyde 3 phosphate + H2O + L Tryptophan in the cytosol. Tryptophan synthase (indoleglycerol phosphate) (EC 4.2.1.20), encoded by trpA and trpB.
- H2O + L Tryptophan <=> Indole + Ammonium + Pyruvate in the cytosol. Tryptophanase (L-tryptophan) (EC 4.1.99.1), encoded by tnaA.
- Indole + L Serine => H2O + L Tryptophan in the cytosol. Tryptophan synthase (indole) (EC 4.2.1.122, 4.2.1.20), encoded by trpA and trpB.
- C 3 Indolyl glycerol 3 phosphate => Glyceraldehyde 3 phosphate + Indole in the cytosol. Tryptophan synthase (indoleglycerol phosphate) (EC 4.1.2.8, 4.2.1.20), encoded by trpA and trpB.
- 2 Oxoglutarate + L Phenylalanine <=> L Glutamate + Phenylpyruvate in the cytosol. Phenylalanine transaminase (EC 2.6.1.1, 2.6.1.5, 2.6.1.57), encoded by tyrB or ilvE or aspC.
- 2 Oxoglutarate + L Tyrosine <=> 3 4 Hydroxyphenyl pyruvate + L Glutamate in the cytosol. Tyrosine transaminase (EC 2.6.1.1, 2.6.1.5, 2.6.1.57), encoded by tyrB or aspC.
- chorismate => Prephenate in the cytosol. Chorismate mutase (EC 5.4.99.5), encoded by pheA or tyrA.
- NAD+ + Prephenate => 3 4 Hydroxyphenyl pyruvate + CO2 + Nicotinamide adenine dinucleotide reduced in the cytosol. Prephenate dehydrogenase (EC 1.3.1.12), encoded by tyrA.
- H + Prephenate => CO2 + H2O + Phenylpyruvate in the cytosol. Prephenate dehydratase (EC 4.2.1.51, 4.2.1.91), encoded by pheA.

Subsystem: Tyrosine  Tryptophan  and Phenylalanine Metabolism